Pathway: Aminoacyl-tRNA biosynthesis - Chlamydia psittaci M56
KEGG pathway cpsm00970
Organism: Chlamydia psittaci M56 (Prokaryotes > Bacteria > Chlamydiota > Chlamydia)
Genes are placed on KEGG's reference pathway by orthology. The organism may not use every step.
Class: Genetic Information Processing > Translation

Reactions
* L-Tyrosine => L-Tyrosyl-tRNA(Tyr). ATP + L-Tyrosine + tRNA(Tyr) <=> AMP + Diphosphate + L-Tyrosyl-tRNA(Tyr) (R02918, EC 6.1.1.1). Catalysed by tyrosyl-tRNA synthetase: tyrS (B602_0472).
* L-Alanine => L-Alanyl-tRNA. ATP + L-Alanine + tRNA(Ala) <=> AMP + Diphosphate + L-Alanyl-tRNA (R03038, EC 6.1.1.7). Catalysed by alanyl-tRNA synthetase: alaS (B602_0933).
* L-Arginine => L-Arginyl-tRNA(Arg). ATP + L-Arginine + tRNA(Arg) <=> AMP + Diphosphate + L-Arginyl-tRNA(Arg) (R03646, EC 6.1.1.19). Catalysed by arginyl-tRNA synthetase: argS (B602_0194).
* L-Asparaginyl-tRNA(Asn) => L-Aspartyl-tRNA(Asn). L-Asparaginyl-tRNA(Asn) + L-Glutamate + Orthophosphate + ADP <=> L-Aspartyl-tRNA(Asn) + L-Glutamine + ATP + H2O (R04212, EC 6.3.5.6). Catalysed by aspartyl-tRNA(Asn)/glutamyl-tRNA(Gln) amidotransferase subunit A: gatA (B602_0320); aspartyl-tRNA(Asn)/glutamyl-tRNA(Gln) amidotransferase subunit B: gatB (B602_0321); aspartyl-tRNA(Asn)/glutamyl-tRNA(Gln) amidotransferase subunit C: gatC (B602_0319).
* L-Cysteine => L-Cysteinyl-tRNA(Cys). ATP + L-Cysteine + tRNA(Cys) <=> AMP + Diphosphate + L-Cysteinyl-tRNA(Cys) (R03650, EC 6.1.1.16). Catalysed by cysteinyl-tRNA synthetase: cysS (B602_0896).
* Glutaminyl-tRNA => L-Glutamyl-tRNA(Gln). Glutaminyl-tRNA + L-Glutamate + Orthophosphate + ADP <=> L-Glutamyl-tRNA(Gln) + L-Glutamine + ATP + H2O (R03905, EC 6.3.5.7). Catalysed by aspartyl-tRNA(Asn)/glutamyl-tRNA(Gln) amidotransferase subunit A: gatA; aspartyl-tRNA(Asn)/glutamyl-tRNA(Gln) amidotransferase subunit B: gatB; aspartyl-tRNA(Asn)/glutamyl-tRNA(Gln) amidotransferase subunit C: gatC.
* Glycine => Glycyl-tRNA(Gly). ATP + Glycine + tRNA(Gly) <=> AMP + Diphosphate + Glycyl-tRNA(Gly) (R03654, EC 6.1.1.14). Catalysed by glycyl-tRNA synthetase: glyQ (B602_0884).
* L-Histidine => L-Histidyl-tRNA(His). ATP + L-Histidine + tRNA(His) <=> AMP + Diphosphate + L-Histidyl-tRNA(His) (R03655, EC 6.1.1.21). Catalysed by histidyl-tRNA synthetase: hisS (B602_0088).
* L-Isoleucine => L-Isoleucyl-tRNA(Ile). ATP + L-Isoleucine + tRNA(Ile) <=> AMP + Diphosphate + L-Isoleucyl-tRNA(Ile) (R03656, EC 6.1.1.5). Catalysed by isoleucyl-tRNA synthetase: ileS (B602_0715).
* L-Leucine => L-Leucyl-tRNA. ATP + L-Leucine + tRNA(Leu) <=> AMP + Diphosphate + L-Leucyl-tRNA (R03657, EC 6.1.1.4). Catalysed by leucyl-tRNA synthetase: leuS (B602_0661).
* L-Lysine => L-Lysyl-tRNA. ATP + L-Lysine + tRNA(Lys) <=> AMP + Diphosphate + L-Lysyl-tRNA (R03658, EC 6.1.1.6). Catalysed by lysyl-tRNA synthetase, class II: lysS (B602_0897).
* L-Methionine => L-Methionyl-tRNA. ATP + L-Methionine + tRNA(Met) <=> AMP + Diphosphate + L-Methionyl-tRNA (R03659, EC 6.1.1.10). Catalysed by methionyl-tRNA synthetase: metG (B602_0702).
* L-Methionyl-tRNA + 10-Formyltetrahydrofolate <=> Tetrahydrofolate + N-Formylmethionyl-tRNA (R03940, EC 2.1.2.9). Catalysed by methionyl-tRNA formyltransferase: fmt (B602_0103).
* L-Phenylalanine => L-Phenylalanyl-tRNA(Phe). ATP + L-Phenylalanine + tRNA(Phe) <=> AMP + Diphosphate + L-Phenylalanyl-tRNA(Phe) (R03660, EC 6.1.1.20). Catalysed by phenylalanyl-tRNA synthetase alpha chain: pheS (B602_0824); phenylalanyl-tRNA synthetase beta chain: pheT (B602_0165).
* L-Proline => L-Prolyl-tRNA(Pro). ATP + L-Proline + tRNA(Pro) <=> AMP + Diphosphate + L-Prolyl-tRNA(Pro) (R03661, EC 6.1.1.15). Catalysed by prolyl-tRNA synthetase: proS (B602_0273).
* L-Serine => L-Seryl-tRNA(Ser). ATP + L-Serine + tRNA(Ser) <=> AMP + Diphosphate + L-Seryl-tRNA(Ser) (R03662, EC 6.1.1.11). Catalysed by seryl-tRNA synthetase: serS (B602_0963).
* L-Threonine => L-Threonyl-tRNA(Thr). ATP + L-Threonine + tRNA(Thr) <=> AMP + Diphosphate + L-Threonyl-tRNA(Thr) (R03663, EC 6.1.1.3). Catalysed by threonyl-tRNA synthetase: thrS (B602_1030).
* L-Tryptophan => L-Tryptophanyl-tRNA(Trp). ATP + L-Tryptophan + tRNA(Trp) <=> AMP + Diphosphate + L-Tryptophanyl-tRNA(Trp) (R03664, EC 6.1.1.2). Catalysed by tryptophanyl-tRNA synthetase: trpS (B602_1034).
* L-Valine => L-Valyl-tRNA(Val). ATP + L-Valine + tRNA(Val) <=> AMP + Diphosphate + L-Valyl-tRNA(Val) (R03665, EC 6.1.1.9). Catalysed by valyl-tRNA synthetase: valS (B602_0729).
* L-Aspartate => L-Aspartyl-tRNA(Asp). tRNA(Asp) + L-Aspartate + ATP <=> L-Aspartyl-tRNA(Asp) + Diphosphate + AMP (R05577, EC 6.1.1.12). Catalysed by aspartyl-tRNA synthetase: aspS (B602_0089).
* L-Glutamate => L-Glutamyl-tRNA(Glu). tRNA(Glu) + L-Glutamate + ATP <=> L-Glutamyl-tRNA(Glu) + Diphosphate + AMP (R05578, EC 6.1.1.17). Catalysed by glutamyl-tRNA synthetase: gltX (B602_0206).
* L-Serine => L-Seryl-tRNA(Sec). ATP + L-Serine + tRNA(Sec) <=> AMP + Diphosphate + L-Seryl-tRNA(Sec) (R08218, EC 6.1.1.11). Catalysed by seryl-tRNA synthetase: serS.

Other genes on the map
* B602_0005: tRNA-Ala [K14218]
* B602_0638: tRNA-Ala [K14218]
* B602_0026: tRNA-Arg [K14219]
* B602_0174: tRNA-Arg [K14219]
* B602_0409: tRNA-Arg [K14219]
* B602_1054: tRNA-Arg [K14219]
* B602_0697: tRNA-Asn [K14220]
* B602_0563: tRNA-Asp [K14221]
* B602_0925: tRNA-Cys [K14222]
* B602_0881: tRNA-Gln [K14223]
* B602_0052: tRNA-Glu [K14224]
* B602_0057: tRNA-Gly [K14225]
* B602_0988: tRNA-Gly [K14225]
* B602_0950: tRNA-His [K14226]
* B602_0637: tRNA-Ile [K14227]
* B602_0792: tRNA-Leu [K14228]
* B602_0093: tRNA-Leu [K14228]
* B602_0131: tRNA-Leu [K14228]
* B602_0180: tRNA-Leu [K14228]
* B602_0168: tRNA-Leu [K14228]
* B602_0051: tRNA-Lys [K14229]
* B602_0657: tRNA-Met [K14230]
* B602_0658: tRNA-Met [K14230]
* B602_0755: tRNA-Met [K14230]
* B602_0223: tRNA-Phe [K14231]
* B602_0467: tRNA-Pro [K14232]
* B602_1085: tRNA-Pro [K14232]
* B602_0823: tRNA-Ser [K14233]
* B602_0229: tRNA-Ser [K14233]
* B602_0139: tRNA-Ser [K14233]
* B602_0332: tRNA-Ser [K14233]
* B602_0047: tRNA-Thr [K14234]
* B602_0568: tRNA-Thr [K14234]
* B602_0751: tRNA-Thr [K14234]
* B602_0749: tRNA-Trp [K14235]
* B602_0569: tRNA-Tyr [K14236]
* B602_0564: tRNA-Val [K14237]
* B602_0831: tRNA-Val [K14237]
